Alanine, aspartate and glutamate metabolism in an organism or community that the file does not name
Subsystem of S47_minglc_871_04-11-2021 (andreas-wagner-uzh/community-assembly-2022), a genome-scale metabolic model of an organism or community that the file does not name. It holds 5 reactions.
The model file names no subsystems; reactions are grouped by the subsystem or pathway that their identifiers have in BiGG, VMH, KEGG or MetaCyc, so a group may be only a fragment of its pathway.

reaction | equation | compartment | EC | gene rule | PMID
R00248: L-Glutamate:NADP+ oxidoreductase (deaminating) | H2O + NADP + L-Glutamate ⇌ NADPH + NH3 + 2-Oxoglutarate + H+ | cytosol | - | - | -
R00483: L-Aspartate:ammonia ligase (AMP-forming) | ATP + NH3 + L-Aspartate → PPi + AMP + L-Asparagine | cytosol | - | - | -
R00400: L-Alanine:2-oxo-acid aminotransferase | Oxaloacetate + L-Alanine ⇌ Pyruvate + L-Aspartate | cytosol | - | - | -
R00396: L-Alanine:NAD+ oxidoreductase (deaminating) | NADH + NH3 + Pyruvate + H+ → H2O + NAD + L-Alanine | cytosol | - | - | -
R00490: L-Aspartate ammonia-lyase | L-Aspartate → NH3 + fum | cytosol | - | - | -